Alternate Carbon Metabolism in an organism or community that the file does not name
Subsystem of EcanceriGB1 (maureencarey/paradigm), a genome-scale metabolic model of an organism or community that the file does not name. It holds 10 reactions and 6 genes.
The model file names no subsystems; reactions are grouped by the subsystem or pathway that their identifiers have in BiGG, VMH, KEGG or MetaCyc, so a group may be only a fragment of its pathway.

1. L-fucose isomerase, EC 5.3.1.3
   D Arabinose => D-Ribulose  (cytoplasm)
   Genes: ECANGB1_2438-t39_1-p1

2. Glycerol-3-phosphate dehydrogenase (NADP), EC 1.1.1.94
   Glycerol 3-phosphate + NADP+ => Dihydroxyacetone phosphate + H+ + NADPH  (cytoplasm)
   Genes: ECANGB1_2198-t39_1-p1

3. Alpha,alpha-trehalose-phosphate synthase (UDP-forming), EC 2.4.1.15
   D-Glucose 6-phosphate + UDPglucose => H+ + Alpha,alpha'-Trehalose 6-phosphate + UDP  (cytoplasm)
   Genes: (ECANGB1_1735-t39_1-p1 and ECANGB1_901-t39_1-p1) or ECANGB1_1735-t39_1-p1

4. Trehalose-phosphatase, EC 3.1.3.12
   H2O + Alpha,alpha'-Trehalose 6-phosphate => Phosphate + Trehalose  (cytoplasm)
   Genes: (ECANGB1_1735-t39_1-p1 and ECANGB1_901-t39_1-p1) or ECANGB1_1735-t39_1-p1 or ECANGB1_901-t39_1-p1

5. Phosphomannomutase, EC 5.4.2.8
   D-Mannose 1-phosphate => D-Mannose 6-phosphate  (cytoplasm)
   Genes: ECANGB1_1659-t39_1-p1 or ECANGB1_460-t39_1-p1

6. Mannose-6-phosphate isomerase, EC 5.3.1.8
   D-Mannose 6-phosphate => D-Fructose 6-phosphate  (cytoplasm)
   Genes: ECANGB1_1659-t39_1-p1

7. D-galactose 1-phosphatase, EC 3.1.3.94
   Alpha-D-Galactose 1-phosphate + H2O => D-Galactose + Phosphate  (extracellular)
   Genes: ECANGB1_1659-t39_1-p1

8. Phosphopentomutase 2 (deoxyribose), EC 5.4.2.7
   2-Deoxy-D-ribose 1-phosphate => 2-Deoxy-D-ribose 5-phosphate  (cytoplasm)

9. Deoxyribose-phosphate aldolase, EC 4.1.2.4
   2-Deoxy-D-ribose 5-phosphate => Acetaldehyde + Glyceraldehyde 3-phosphate  (cytoplasm)

10. Allantoate amidohydrolase, EC 3.5.3.9
   Allantoate + 2 H2O + 2 H+ => CO2 + 2 Ammonium + (-)-Ureidoglycolate  (cytoplasm)

Genes: ECANGB1_2438-t39_1-p1, ECANGB1_2198-t39_1-p1, ECANGB1_1659-t39_1-p1, ECANGB1_1735-t39_1-p1, ECANGB1_901-t39_1-p1, ECANGB1_460-t39_1-p1